AGORA2 Streptococcus sanguinis SK1058: Vitamin A metabolism
Organism: Streptococcus sanguinis SK1058
4 reactions and 8 genes.

reaction | equation | compartment | EC | gene rule | PMID
Retinol Dehydrogenase (All-Trans) | Nicotinamide adenine dinucleotide + All-trans-Retinol ⇌ proton + Nicotinamide adenine dinucleotide - reduced + All-trans-Retinal | cytosol | 1.1.1.1, 1.1.1.105 | HMPREF9395_RS02535 or HMPREF9395_RS04300 or DQM63_RS02610 or HMPREF9395_RS00315 or HMPREF9395_RS10810 | -
Retinol Isomerase (11-Cis) | All-trans-Retinol ⇌ 11-cis-retinol | cytosol | 5.2.1.7 | tpiA | -
Long-Chain-Alcohol O-Fatty-Acyltransferase | Palmitoyl-CoA (n-C16:0CoA) + 11-cis-retinol ⇌ 11-Cis-Retinyl-Palmitate + Coenzyme A | cytosol | 2.3.1.75, 2.3.1.76, 2.3.1.135 | pta or HMPREF9395_RS05575 | -
Acyl-CoA:retinol O-acyltransferase | Acyl coenzyme A + All-trans-Retinol ⇌ Retinyl Ester + Coenzyme A + proton | cytosol | - | HMPREF9395_RS05575 or pta | -

Genes: pta, HMPREF9395_RS05575, HMPREF9395_RS02535, HMPREF9395_RS04300, DQM63_RS02610, HMPREF9395_RS00315, HMPREF9395_RS10810, tpiA